Glycerolipid metabolism in Lacticaseibacillus paracasei subsp. paracasei Lpp7
Subsystem of Lactobacillus paracasei subsp. paracasei Lpp7 (Tjmoutinho/Lactobacillus), a genome-scale metabolic model of Lacticaseibacillus paracasei subsp. paracasei Lpp7. It holds 3 reactions and 5 genes.
The model file names no subsystems; reactions are grouped by the subsystem or pathway that their identifiers have in BiGG, VMH, KEGG or MetaCyc, so a group may be only a fragment of its pathway.

1. glycerol:NAD+ 2-oxidoreductase, EC 1.1.1.6
   NAD + Glycerol <-> NADH + H+ + Glycerone  (cytosol)
   Genes: 1256200_._3_._peg_._293 or 1256200_._3_._peg_._293

2. ATP:glycerol 3-phosphotransferase, EC 2.7.1.30
   ATP + Glycerol <-> ADP + H+ + Glycerol-3-phosphate  (cytosol)
   Genes: 1256200_._3_._peg_._1001 or 1256200_._3_._peg_._1785

3. Glycerol:NAD+ oxidoreductase, EC 1.1.1.-, 1.1.1.1, 1.1.1.21
   NAD + Glycerol <-> NADH + H+ + D-Glyceraldehyde  (cytosol)
   Genes: 1256200_._3_._peg_._1955 or 1256200_._3_._peg_._2061